AGORA2 Lachnobacterium bovis DSM 14045: Pyruvate metabolism
Organism: Lachnobacterium bovis DSM 14045
14 reactions and 17 genes.
Reactions are grouped by the subsystem they have in other AGORA2 strains.

1. aldehyde dehydrogenase (aminoacetaldehyde, nad[c]), EC 1.2.1.3
   Aminoacetaldehyde + Water + Nicotinamide adenine dinucleotide <=> Glycine + 2 proton + Nicotinamide adenine dinucleotide - reduced  (cytoplasm)
   Genes: BLV79_RS03080

2. alcohol dehydrogenase (glycerol), EC 1.1.1.1
   D-Glyceraldehyde + proton + Nicotinamide adenine dinucleotide - reduced <=> Glycerol + Nicotinamide adenine dinucleotide  (cytoplasm)
   Genes: BLV79_RS09315 or BLV79_RS05165 or BLV79_RS02680

3. Hydroxyacylglutathione Hydrolase, EC 3.1.2.6
   Water + (R)-S-lactoylglutathionate(1-) => Reduced glutathione + proton + D-lactate  (cytoplasm)
   Genes: BLV79_RS08180

4. D-Lactate dehydrogenase irreversible, EC 1.1.2.4, 1.1.2.5
   2 Ferricytochrome c + D-lactate => 2 Ferrocytochrome C + 2 proton + Pyruvate  (cytoplasm)
   Genes: BLV79_RS03520

5. D-Lactate Dehydrogenase, EC 1.1.1.28
   D-lactate + Nicotinamide adenine dinucleotide <=> proton + Nicotinamide adenine dinucleotide - reduced + Pyruvate  (cytoplasm)
   Genes: BLV79_RS03520

6. pyruvate formate lyase, EC 2.3.1.54
   Coenzyme A + Pyruvate => Acetyl-CoA + Formate  (cytoplasm)
   Genes: BLV79_RS10340 or BLV79_RS10345

7. Acetyl-CoA:carbon-dioxide ligase (ADP-forming), EC 6.4.1.2
   Acetyl-CoA + Carboxybiotin-carboxyl-carrier protein => Holocarboxylase (biotin covalent bound to Lys residue of apoC) + Malonyl-CoA  (cytoplasm)
   Genes: (BLV79_RS01675 or BLV79_RS05215) and (BLV79_RS01675 or BLV79_RS05220)

8. Pyruvate-flavodoxin oxidoreductase (EC 1.2.7.-), EC 1.2.7.1
   Acetyl-CoA + Carbon dioxide + Reduced ferredoxin <=> Coenzyme A + Oxidized ferredoxin + proton + Pyruvate  (cytoplasm)
   Genes: BLV79_RS04240

9. phosphotransacetylase, EC 2.3.1.8
   Acetyl-CoA + hydrogenphosphate <=> Acetyl phosphate + Coenzyme A  (cytoplasm)
   Genes: BLV79_RS10220

10. acetate kinase, EC 2.7.2.1
   Acetate + ATP <=> Acetyl phosphate + ADP  (cytoplasm)
   Genes: BLV79_RS03115

11. acylphosphatase (2), EC 3.6.1.7
   Acetyl phosphate + Water => Acetate + proton + hydrogenphosphate  (cytoplasm)
   Genes: BLV79_RS03450

12. D-lactate dehydrogenase, EC 1.1.2.4
   D-lactate + Ubiquinone-8 => Pyruvate + Ubiquinol-8  (cytoplasm)
   Genes: BLV79_RS03520

13. Malic Enzyme (NADP), EC 1.1.1.40
   L-malate + Nicotinamide adenine dinucleotide phosphate => Carbon dioxide + Nicotinamide adenine dinucleotide phosphate - reduced + Pyruvate  (cytoplasm)
   Genes: BLV79_RS11460

14. Methylglyoxal Synthase, EC 4.2.3.3
   Dihydroxyacetone phosphate => methylglyoxal + hydrogenphosphate  (cytoplasm)
   Genes: BLV79_RS00835

Genes: BLV79_RS03080, BLV79_RS01675, BLV79_RS05215, BLV79_RS05220, BLV79_RS03115, BLV79_RS03450, BLV79_RS09315, BLV79_RS05165, BLV79_RS02680, BLV79_RS03520, BLV79_RS08180, BLV79_RS11460, BLV79_RS00835, BLV79_RS10340, BLV79_RS10345, BLV79_RS04240, BLV79_RS10220